Naphthalene degradation in Staphylococcus aureus subsp aureus 21310
Subsystem of AGORA2 Staphylococcus aureus subsp aureus 21310, a genome-scale metabolic model of Staphylococcus aureus subsp aureus 21310, version 2.01. It holds 4 reactions and 2 genes.

- 4-Hydroxymethylsalicylate + 2 H+ + NADH + O2 → 4-Hydroxymethylcatechol + CO2 + H2O + NAD+ in the cytosol. salicylate,NADH:oxygen oxidoreductase (EC 1.14.13.1), encoded by SA21310_RS17125.
- 2 H+ + m-Cresotic acid + NADH + O2 → 4-Methylcatechol + CO2 + H2O + NAD+ in the cytosol. salicylate,NADH:oxygen oxidoreductase (EC 1.14.13.1), encoded by SA21310_RS17125.
- Naphthyl-2-methyl-succinic acid + Succinyl-CoA ⇌ Naphthyl-2-methyl-succinyl-CoA + Succinate in the cytosol. Acetyl-CoA:acetoacetyl-CoA transferase, alpha subunit (EC 2.8.3.8) (EC 2.8.3.-), encoded by SA21310_RS06200 and SA21310_RS06200.
- 3-Methylsalicylate + 2 H+ + NADH + O2 → 3-Methylcatechol + CO2 + H2O + NAD+ in the cytosol. salicylate,NADH:oxygen oxidoreductase (EC 1.14.13.1), encoded by SA21310_RS17125.

Genes: SA21310_RS17125, SA21310_RS06200